A KEGG organism pathway
Organism: Exiguobacterium sp. Helios (Prokaryotes > Bacteria > Bacilli > Exiguobacterium)
Genes are placed on KEGG's reference pathway by orthology. The organism may not use every step.
Only part of this genome's gene assignments is listed here.

Reaction sequence 1 (genes listed for only part of it):
(1) L-Aspartate => Iminoaspartate. Reaction R00481 or R07410 or R07407.
(2) Iminoaspartate => Quinolinate. Quinolinate + 2 H2O + Orthophosphate <=> Iminoaspartate + Glycerone phosphate (R04292, EC 2.5.1.72). Catalysed by quinolinate synthase: nadA (HNY42_12280).
(3) Quinolinate => Nicotinate D-ribonucleotide. Nicotinate D-ribonucleotide + Diphosphate + CO2 <=> Quinolinate + 5-Phospho-alpha-D-ribose 1-diphosphate (R03348, EC 2.4.2.19). Catalysed by nicotinate-nucleotide pyrophosphorylase (carboxylating): nadC (HNY42_12285).
(4) Nicotinate D-ribonucleotide <=> Deamino-NAD+. Reaction R03005.
(5) Deamino-NAD+ => NAD+. ATP + Deamino-NAD+ + Ammonia <=> AMP + Diphosphate + NAD+ (R00189, EC 6.3.1.5). Catalysed by NAD+ synthase: nadE (HNY42_11910).

Further reactions:
- Nicotinate D-ribonucleoside <=> Nicotinate. Nicotinate D-ribonucleoside + Orthophosphate <=> Nicotinate + alpha-D-Ribose 1-phosphate + H+ (R02295, EC 2.4.2.1). Catalysed by purine-nucleoside phosphorylase: deoD (HNY42_04460).
- Nicotinamide-beta-riboside <=> Nicotinamide. Nicotinamide-beta-riboside + Orthophosphate <=> Nicotinamide + alpha-D-Ribose 1-phosphate (R02294, EC 2.4.2.1). Catalysed by purine-nucleoside phosphorylase: deoD.

The pathway described above: Nicotinate and nicotinamide metabolism - Exiguobacterium sp. Helios
KEGG pathway exh00760
Class: Metabolism > Metabolism of cofactors and vitamins
